A KEGG organism pathway
Organism: Lingula anatina (Eukaryotes > Animals > other Protostomes > Brachiopoda) (part 1 of 2)
Genes are placed on KEGG's reference pathway by orthology. The organism may not use every step.

Reaction sequence 1
(1) Acetyl-[acyl-carrier protein] + Malonyl-[acyl-carrier protein] => Acetoacetyl-[acp]. Acetyl-[acyl-carrier protein] + Malonyl-[acyl-carrier protein] <=> Acetoacetyl-[acp] + CO2 + Acyl-carrier protein (R04355, EC 2.3.1.179, 2.3.1.85). Catalysed by fatty acid synthase, animal type: 106159135, 106163103, 106172289; 3-oxoacyl-[acyl-carrier-protein] synthase II: 106170209, 106170215.
(2) Acetoacetyl-[acp] => (3R)-3-Hydroxybutanoyl-[acyl-carrier protein]. (3R)-3-Hydroxybutanoyl-[acyl-carrier protein] + NADP+ <=> Acetoacetyl-[acp] + NADPH + H+ (R04533, EC 2.3.1.85, 1.1.1.-). Catalysed by fatty acid synthase, animal type: 106159135, 106163103, 106172289; carbonyl reductase 4 / 3-oxoacyl-[acyl-carrier protein] reductase beta subunit: 106163862.
(3) (3R)-3-Hydroxybutanoyl-[acyl-carrier protein] => But-2-enoyl-[acyl-carrier protein]. (3R)-3-Hydroxybutanoyl-[acyl-carrier protein] <=> But-2-enoyl-[acyl-carrier protein] + H2O (R04428, EC 2.3.1.85, 4.2.1.-). Catalysed by fatty acid synthase, animal type: 106159135, 106163103, 106172289; 3-hydroxyacyl-thioester dehydratase, animal type: 106171102.
(4) But-2-enoyl-[acyl-carrier protein] => Butyryl-[acp]. Butyryl-[acp] + NADP+ <=> But-2-enoyl-[acyl-carrier protein] + NADPH + H+ (R04430, EC 2.3.1.85, 1.3.1.-). Catalysed by fatty acid synthase, animal type: 106159135, 106163103, 106172289; mitochondrial enoyl-[acyl-carrier protein] reductase / trans-2-enoyl-CoA reductase: 106153891, 106177876.
(5) Butyryl-[acp] + Malonyl-[acyl-carrier protein] => 3-Oxohexanoyl-[acp]. Butyryl-[acp] + Malonyl-[acyl-carrier protein] <=> 3-Oxohexanoyl-[acp] + CO2 + Acyl-carrier protein (R04952, EC 2.3.1.179, 2.3.1.85). Catalysed by fatty acid synthase, animal type: 106159135, 106163103, 106172289; 3-oxoacyl-[acyl-carrier-protein] synthase II: 106170209, 106170215.
(6) 3-Oxohexanoyl-[acp] => (3R)-3-Hydroxyhexanoyl-[acyl-carrier protein]. (3R)-3-Hydroxyhexanoyl-[acyl-carrier protein] + NADP+ <=> 3-Oxohexanoyl-[acp] + NADPH + H+ (R04953, EC 2.3.1.85, 1.1.1.-). Catalysed by fatty acid synthase, animal type: 106159135, 106163103, 106172289; carbonyl reductase 4 / 3-oxoacyl-[acyl-carrier protein] reductase beta subunit: 106163862.
(7) (3R)-3-Hydroxyhexanoyl-[acyl-carrier protein] => trans-Hex-2-enoyl-[acp]. (3R)-3-Hydroxyhexanoyl-[acyl-carrier protein] <=> trans-Hex-2-enoyl-[acp] + H2O (R04954, EC 2.3.1.85, 4.2.1.-). Catalysed by fatty acid synthase, animal type: 106159135, 106163103, 106172289; 3-hydroxyacyl-thioester dehydratase, animal type: 106171102.
(8) trans-Hex-2-enoyl-[acp] => Hexanoyl-[acp]. Hexanoyl-[acp] + NADP+ <=> trans-Hex-2-enoyl-[acp] + NADPH + H+ (R04956, EC 2.3.1.85, 1.3.1.-). Catalysed by fatty acid synthase, animal type: 106159135, 106163103, 106172289; mitochondrial enoyl-[acyl-carrier protein] reductase / trans-2-enoyl-CoA reductase: 106153891, 106177876.
(9) Hexanoyl-[acp] + Malonyl-[acyl-carrier protein] => 3-Oxooctanoyl-[acp]. Hexanoyl-[acp] + Malonyl-[acyl-carrier protein] <=> 3-Oxooctanoyl-[acp] + CO2 + Acyl-carrier protein (R04957, EC 2.3.1.179, 2.3.1.85). Catalysed by fatty acid synthase, animal type: 106159135, 106163103, 106172289; 3-oxoacyl-[acyl-carrier-protein] synthase II: 106170209, 106170215.
(10) 3-Oxooctanoyl-[acp] => (3R)-3-Hydroxyoctanoyl-[acyl-carrier protein]. (3R)-3-Hydroxyoctanoyl-[acyl-carrier protein] + NADP+ <=> 3-Oxooctanoyl-[acp] + NADPH + H+ (R04536, EC 2.3.1.85, 1.1.1.-). Catalysed by fatty acid synthase, animal type: 106159135, 106163103, 106172289; carbonyl reductase 4 / 3-oxoacyl-[acyl-carrier protein] reductase beta subunit: 106163862.
(11) (3R)-3-Hydroxyoctanoyl-[acyl-carrier protein] => trans-Oct-2-enoyl-[acp]. (3R)-3-Hydroxyoctanoyl-[acyl-carrier protein] <=> trans-Oct-2-enoyl-[acp] + H2O (R04537, EC 2.3.1.85, 4.2.1.-). Catalysed by fatty acid synthase, animal type: 106159135, 106163103, 106172289; 3-hydroxyacyl-thioester dehydratase, animal type: 106171102.
(12) trans-Oct-2-enoyl-[acp] => Octanoyl-[acp]. Octanoyl-[acp] + NADP+ <=> trans-Oct-2-enoyl-[acp] + NADPH + H+ (R04959, EC 2.3.1.85, 1.3.1.-). Catalysed by fatty acid synthase, animal type: 106159135, 106163103, 106172289; mitochondrial enoyl-[acyl-carrier protein] reductase / trans-2-enoyl-CoA reductase: 106153891, 106177876.
(13) Octanoyl-[acp] + Malonyl-[acyl-carrier protein] => 3-Oxodecanoyl-[acp]. Octanoyl-[acp] + Malonyl-[acyl-carrier protein] <=> 3-Oxodecanoyl-[acp] + CO2 + Acyl-carrier protein (R04960, EC 2.3.1.179, 2.3.1.85). Catalysed by fatty acid synthase, animal type: 106159135, 106163103, 106172289; 3-oxoacyl-[acyl-carrier-protein] synthase II: 106170209, 106170215.
(14) 3-Oxodecanoyl-[acp] => (3R)-3-Hydroxydecanoyl-[acyl-carrier protein]. (3R)-3-Hydroxydecanoyl-[acyl-carrier protein] + NADP+ <=> 3-Oxodecanoyl-[acp] + NADPH (R04534, EC 2.3.1.85, 1.1.1.-). Catalysed by fatty acid synthase, animal type: 106159135, 106163103, 106172289; carbonyl reductase 4 / 3-oxoacyl-[acyl-carrier protein] reductase beta subunit: 106163862.
(15) (3R)-3-Hydroxydecanoyl-[acyl-carrier protein] => trans-Dec-2-enoyl-[acp]. (3R)-3-Hydroxydecanoyl-[acyl-carrier protein] <=> trans-Dec-2-enoyl-[acp] + H2O (R04535, EC 2.3.1.85, 4.2.1.-). Catalysed by fatty acid synthase, animal type: 106159135, 106163103, 106172289; 3-hydroxyacyl-thioester dehydratase, animal type: 106171102.
(16) trans-Dec-2-enoyl-[acp] => Decanoyl-[acp]. Decanoyl-[acp] + NADP+ <=> trans-Dec-2-enoyl-[acp] + NADPH + H+ (R04962, EC 2.3.1.85, 1.3.1.-). Catalysed by fatty acid synthase, animal type: 106159135, 106163103, 106172289; mitochondrial enoyl-[acyl-carrier protein] reductase / trans-2-enoyl-CoA reductase: 106153891, 106177876.
(17) Decanoyl-[acp] + Malonyl-[acyl-carrier protein] => 3-Oxododecanoyl-[acp]. Decanoyl-[acp] + Malonyl-[acyl-carrier protein] <=> 3-Oxododecanoyl-[acp] + CO2 + Acyl-carrier protein (R04963, EC 2.3.1.179, 2.3.1.85). Catalysed by fatty acid synthase, animal type: 106159135, 106163103, 106172289; 3-oxoacyl-[acyl-carrier-protein] synthase II: 106170209, 106170215.
(18) 3-Oxododecanoyl-[acp] => (3R)-3-Hydroxydodecanoyl-[acyl-carrier protein]. (3R)-3-Hydroxydodecanoyl-[acyl-carrier protein] + NADP+ <=> 3-Oxododecanoyl-[acp] + NADPH + H+ (R04964, EC 2.3.1.85, 1.1.1.-). Catalysed by fatty acid synthase, animal type: 106159135, 106163103, 106172289; carbonyl reductase 4 / 3-oxoacyl-[acyl-carrier protein] reductase beta subunit: 106163862.
(19) (3R)-3-Hydroxydodecanoyl-[acyl-carrier protein] => trans-Dodec-2-enoyl-[acp]. (3R)-3-Hydroxydodecanoyl-[acyl-carrier protein] <=> trans-Dodec-2-enoyl-[acp] + H2O (R04965, EC 2.3.1.85, 4.2.1.-). Catalysed by fatty acid synthase, animal type: 106159135, 106163103, 106172289; 3-hydroxyacyl-thioester dehydratase, animal type: 106171102.
(20) trans-Dodec-2-enoyl-[acp] => Dodecanoyl-[acyl-carrier protein]. Dodecanoyl-[acyl-carrier protein] + NADP+ <=> trans-Dodec-2-enoyl-[acp] + NADPH + H+ (R04725, EC 2.3.1.85, 1.3.1.-). Catalysed by fatty acid synthase, animal type: 106159135, 106163103, 106172289; mitochondrial enoyl-[acyl-carrier protein] reductase / trans-2-enoyl-CoA reductase: 106153891, 106177876.
(21) Dodecanoyl-[acyl-carrier protein] + Malonyl-[acyl-carrier protein] => 3-Oxotetradecanoyl-[acp]. Dodecanoyl-[acyl-carrier protein] + Malonyl-[acyl-carrier protein] <=> 3-Oxotetradecanoyl-[acp] + CO2 + Acyl-carrier protein (R04726, EC 2.3.1.179, 2.3.1.85). Catalysed by fatty acid synthase, animal type: 106159135, 106163103, 106172289; 3-oxoacyl-[acyl-carrier-protein] synthase II: 106170209, 106170215.
(22) 3-Oxotetradecanoyl-[acp] => (3R)-3-Hydroxytetradecanoyl-[acyl-carrier protein]. (3R)-3-Hydroxytetradecanoyl-[acyl-carrier protein] + NADP+ <=> 3-Oxotetradecanoyl-[acp] + NADPH + H+ (R04566, EC 2.3.1.85, 1.1.1.-). Catalysed by fatty acid synthase, animal type: 106159135, 106163103, 106172289; carbonyl reductase 4 / 3-oxoacyl-[acyl-carrier protein] reductase beta subunit: 106163862.
(23) (3R)-3-Hydroxytetradecanoyl-[acyl-carrier protein] => trans-Tetradec-2-enoyl-[acp]. (3R)-3-Hydroxytetradecanoyl-[acyl-carrier protein] <=> trans-Tetradec-2-enoyl-[acp] + H2O (R04568, EC 2.3.1.85, 4.2.1.-). Catalysed by fatty acid synthase, animal type: 106159135, 106163103, 106172289; 3-hydroxyacyl-thioester dehydratase, animal type: 106171102.
(24) trans-Tetradec-2-enoyl-[acp] => Tetradecanoyl-[acp]. Tetradecanoyl-[acp] + NADP+ <=> trans-Tetradec-2-enoyl-[acp] + NADPH + H+ (R04967, EC 2.3.1.85, 1.3.1.-). Catalysed by fatty acid synthase, animal type: 106159135, 106163103, 106172289; mitochondrial enoyl-[acyl-carrier protein] reductase / trans-2-enoyl-CoA reductase: 106153891, 106177876.
(25) Tetradecanoyl-[acp] + Malonyl-[acyl-carrier protein] => 3-Oxohexadecanoyl-[acp]. Tetradecanoyl-[acp] + Malonyl-[acyl-carrier protein] <=> 3-Oxohexadecanoyl-[acp] + CO2 + Acyl-carrier protein (R04968, EC 2.3.1.179, 2.3.1.85). Catalysed by fatty acid synthase, animal type: 106159135, 106163103, 106172289; 3-oxoacyl-[acyl-carrier-protein] synthase II: 106170209, 106170215.
(26) 3-Oxohexadecanoyl-[acp] => (3R)-3-Hydroxypalmitoyl-[acyl-carrier protein]. (3R)-3-Hydroxypalmitoyl-[acyl-carrier protein] + NADP+ <=> 3-Oxohexadecanoyl-[acp] + NADPH + H+ (R04543, EC 2.3.1.85, 1.1.1.-). Catalysed by fatty acid synthase, animal type: 106159135, 106163103, 106172289; carbonyl reductase 4 / 3-oxoacyl-[acyl-carrier protein] reductase beta subunit: 106163862.
(27) (3R)-3-Hydroxypalmitoyl-[acyl-carrier protein] => trans-Hexadec-2-enoyl-[acp]. (3R)-3-Hydroxypalmitoyl-[acyl-carrier protein] <=> trans-Hexadec-2-enoyl-[acp] + H2O (R04544, EC 2.3.1.85, 4.2.1.-). Catalysed by fatty acid synthase, animal type: 106159135, 106163103, 106172289; 3-hydroxyacyl-thioester dehydratase, animal type: 106171102.
(28) trans-Hexadec-2-enoyl-[acp] => Hexadecanoyl-[acp]. Hexadecanoyl-[acp] + NADP+ <=> trans-Hexadec-2-enoyl-[acp] + NADPH + H+ (R04970, EC 2.3.1.85, 1.3.1.-). Catalysed by fatty acid synthase, animal type: 106159135, 106163103, 106172289; mitochondrial enoyl-[acyl-carrier protein] reductase / trans-2-enoyl-CoA reductase: 106153891, 106177876.

Reaction sequence 2
(1) Palmitoyl-CoA => trans-Hexadec-2-enoyl-CoA. Palmitoyl-CoA + FAD <=> trans-Hexadec-2-enoyl-CoA + FADH2 (R01279, EC 1.3.3.6, 1.3.8.8, 1.3.8.9). Catalysed by acyl-CoA oxidase: LOC106151314 (106151314), LOC106151870 (106151870), LOC106151942 (106151942), LOC106167248 (106167248), 106175852, 106175937, LOC106181438 (106181438); long-chain-acyl-CoA dehydrogenase: 106173170; very long chain acyl-CoA dehydrogenase: 106158444.
(2) trans-Hexadec-2-enoyl-CoA <=> (S)-3-Hydroxyhexadecanoyl-CoA. (S)-3-Hydroxyhexadecanoyl-CoA <=> trans-Hexadec-2-enoyl-CoA + H2O (R04738, EC 4.2.1.17). Catalysed by enoyl-CoA hydratase: 106169615; enoyl-CoA hydratase / 3-hydroxyacyl-CoA dehydrogenase / 3,2-trans-enoyl-CoA isomerase: 106165251; enoyl-CoA hydratase / long-chain 3-hydroxyacyl-CoA dehydrogenase: 106173898.
(3) (S)-3-Hydroxyhexadecanoyl-CoA <=> 3-Oxopalmitoyl-CoA. (S)-3-Hydroxyhexadecanoyl-CoA + NAD+ <=> 3-Oxopalmitoyl-CoA + NADH + H+ (R04737, EC 1.1.1.211, 1.1.1.35). Catalysed by 3-hydroxyacyl-CoA dehydrogenase: 106150701, 106158000; enoyl-CoA hydratase / 3-hydroxyacyl-CoA dehydrogenase / 3,2-trans-enoyl-CoA isomerase: 106165251; enoyl-CoA hydratase / long-chain 3-hydroxyacyl-CoA dehydrogenase: 106173898.
(4) 3-Oxopalmitoyl-CoA <=> Tetradecanoyl-CoA + Acetyl-CoA. Tetradecanoyl-CoA + Acetyl-CoA <=> CoA + 3-Oxopalmitoyl-CoA (R03991, EC 2.3.1.16). Catalysed by acetyl-CoA acyltransferase 2: 106173897; acetyl-CoA acyltransferase: 106161772, 106179809; acetyl-CoA acyltransferase 1: 106157535.
(5) Tetradecanoyl-CoA => trans-Tetradec-2-enoyl-CoA. Tetradecanoyl-CoA + FAD <=> trans-Tetradec-2-enoyl-CoA + FADH2 (R03990, EC 1.3.3.6, 1.3.8.8, 1.3.8.9). Catalysed by acyl-CoA oxidase: LOC106151314, LOC106151870, LOC106151942, LOC106167248, 106175852, 106175937, LOC106181438; long-chain-acyl-CoA dehydrogenase: 106173170; very long chain acyl-CoA dehydrogenase: 106158444.
(6) trans-Tetradec-2-enoyl-CoA <=> (S)-3-Hydroxytetradecanoyl-CoA. (S)-3-Hydroxytetradecanoyl-CoA <=> trans-Tetradec-2-enoyl-CoA + H2O (R04740, EC 4.2.1.17). Catalysed by enoyl-CoA hydratase: 106169615; enoyl-CoA hydratase / 3-hydroxyacyl-CoA dehydrogenase / 3,2-trans-enoyl-CoA isomerase: 106165251; enoyl-CoA hydratase / long-chain 3-hydroxyacyl-CoA dehydrogenase: 106173898.
(7) (S)-3-Hydroxytetradecanoyl-CoA <=> 3-Oxotetradecanoyl-CoA. (S)-3-Hydroxytetradecanoyl-CoA + NAD+ <=> 3-Oxotetradecanoyl-CoA + NADH (R04739, EC 1.1.1.211, 1.1.1.35). Catalysed by 3-hydroxyacyl-CoA dehydrogenase: 106150701, 106158000; enoyl-CoA hydratase / 3-hydroxyacyl-CoA dehydrogenase / 3,2-trans-enoyl-CoA isomerase: 106165251; enoyl-CoA hydratase / long-chain 3-hydroxyacyl-CoA dehydrogenase: 106173898.
(8) 3-Oxotetradecanoyl-CoA <=> Lauroyl-CoA + Acetyl-CoA. Lauroyl-CoA + Acetyl-CoA <=> CoA + 3-Oxotetradecanoyl-CoA (R03858, EC 2.3.1.16). Catalysed by acetyl-CoA acyltransferase 2: 106173897; acetyl-CoA acyltransferase: 106161772, 106179809; acetyl-CoA acyltransferase 1: 106157535.
(9) Lauroyl-CoA => 2-trans-Dodecenoyl-CoA. Lauroyl-CoA + FAD <=> 2-trans-Dodecenoyl-CoA + FADH2 (R03857, EC 1.3.3.6, 1.3.8.8). Catalysed by acyl-CoA oxidase: LOC106151314, LOC106151870, LOC106151942, LOC106167248, 106175852, 106175937, LOC106181438; long-chain-acyl-CoA dehydrogenase: 106173170.
(10) 2-trans-Dodecenoyl-CoA <=> (S)-3-Hydroxydodecanoyl-CoA. (S)-3-Hydroxydodecanoyl-CoA <=> 2-trans-Dodecenoyl-CoA + H2O (R04170, EC 4.2.1.17). Catalysed by enoyl-CoA hydratase: 106169615; enoyl-CoA hydratase / 3-hydroxyacyl-CoA dehydrogenase / 3,2-trans-enoyl-CoA isomerase: 106165251; enoyl-CoA hydratase / long-chain 3-hydroxyacyl-CoA dehydrogenase: 106173898.
(11) (S)-3-Hydroxydodecanoyl-CoA <=> 3-Oxododecanoyl-CoA. (S)-3-Hydroxydodecanoyl-CoA + NAD+ <=> 3-Oxododecanoyl-CoA + NADH + H+ (R04741, EC 1.1.1.211, 1.1.1.35). Catalysed by 3-hydroxyacyl-CoA dehydrogenase: 106150701, 106158000; enoyl-CoA hydratase / 3-hydroxyacyl-CoA dehydrogenase / 3,2-trans-enoyl-CoA isomerase: 106165251; enoyl-CoA hydratase / long-chain 3-hydroxyacyl-CoA dehydrogenase: 106173898.
(12) 3-Oxododecanoyl-CoA <=> Decanoyl-CoA + Acetyl-CoA. Decanoyl-CoA + Acetyl-CoA <=> CoA + 3-Oxododecanoyl-CoA (R04742, EC 2.3.1.16). Catalysed by acetyl-CoA acyltransferase 2: 106173897; acetyl-CoA acyltransferase: 106161772, 106179809; acetyl-CoA acyltransferase 1: 106157535.
(13) Decanoyl-CoA => trans-Dec-2-enoyl-CoA. Decanoyl-CoA + FAD <=> trans-Dec-2-enoyl-CoA + FADH2 (R04754, EC 1.3.3.6, 1.3.8.8). Catalysed by acyl-CoA oxidase: LOC106151314, LOC106151870, LOC106151942, LOC106167248, 106175852, 106175937, LOC106181438; long-chain-acyl-CoA dehydrogenase: 106173170.
(14) trans-Dec-2-enoyl-CoA <=> (S)-Hydroxydecanoyl-CoA. (S)-Hydroxydecanoyl-CoA <=> trans-Dec-2-enoyl-CoA + H2O (R04744, EC 4.2.1.17). Catalysed by enoyl-CoA hydratase: 106169615; enoyl-CoA hydratase / 3-hydroxyacyl-CoA dehydrogenase / 3,2-trans-enoyl-CoA isomerase: 106165251; enoyl-CoA hydratase / long-chain 3-hydroxyacyl-CoA dehydrogenase: 106173898.
(15) (S)-Hydroxydecanoyl-CoA <=> 3-Oxodecanoyl-CoA. (S)-Hydroxydecanoyl-CoA + NAD+ <=> 3-Oxodecanoyl-CoA + NADH + H+ (R04743, EC 1.1.1.211, 1.1.1.35). Catalysed by 3-hydroxyacyl-CoA dehydrogenase: 106150701, 106158000; enoyl-CoA hydratase / 3-hydroxyacyl-CoA dehydrogenase / 3,2-trans-enoyl-CoA isomerase: 106165251; enoyl-CoA hydratase / long-chain 3-hydroxyacyl-CoA dehydrogenase: 106173898.
(16) 3-Oxodecanoyl-CoA <=> Octanoyl-CoA + Acetyl-CoA. Octanoyl-CoA + Acetyl-CoA <=> CoA + 3-Oxodecanoyl-CoA (R03778, EC 2.3.1.16). Catalysed by acetyl-CoA acyltransferase 2: 106173897; acetyl-CoA acyltransferase: 106161772, 106179809; acetyl-CoA acyltransferase 1: 106157535.
(17) Octanoyl-CoA => trans-Oct-2-enoyl-CoA. Octanoyl-CoA + FAD <=> trans-Oct-2-enoyl-CoA + FADH2 (R03777, EC 1.3.3.6, 1.3.8.8). Catalysed by acyl-CoA oxidase: LOC106151314, LOC106151870, LOC106151942, LOC106167248, 106175852, 106175937, LOC106181438; long-chain-acyl-CoA dehydrogenase: 106173170.
(18) trans-Oct-2-enoyl-CoA <=> (S)-3-Hydroxyoctanoyl-CoA. (S)-3-Hydroxyoctanoyl-CoA <=> trans-Oct-2-enoyl-CoA + H2O (R04746, EC 4.2.1.17). Catalysed by enoyl-CoA hydratase: 106169615; enoyl-CoA hydratase / 3-hydroxyacyl-CoA dehydrogenase / 3,2-trans-enoyl-CoA isomerase: 106165251; enoyl-CoA hydratase / long-chain 3-hydroxyacyl-CoA dehydrogenase: 106173898.
(19) (S)-3-Hydroxyoctanoyl-CoA <=> 3-Oxooctanoyl-CoA. (S)-3-Hydroxyoctanoyl-CoA + NAD+ <=> 3-Oxooctanoyl-CoA + NADH + H+ (R04745, EC 1.1.1.211, 1.1.1.35). Catalysed by 3-hydroxyacyl-CoA dehydrogenase: 106150701, 106158000; enoyl-CoA hydratase / 3-hydroxyacyl-CoA dehydrogenase / 3,2-trans-enoyl-CoA isomerase: 106165251; enoyl-CoA hydratase / long-chain 3-hydroxyacyl-CoA dehydrogenase: 106173898.
(20) 3-Oxooctanoyl-CoA <=> Hexanoyl-CoA + Acetyl-CoA. Hexanoyl-CoA + Acetyl-CoA <=> CoA + 3-Oxooctanoyl-CoA (R04747, EC 2.3.1.16). Catalysed by acetyl-CoA acyltransferase 2: 106173897; acetyl-CoA acyltransferase: 106161772, 106179809; acetyl-CoA acyltransferase 1: 106157535.
(21) Hexanoyl-CoA => trans-Hex-2-enoyl-CoA. Hexanoyl-CoA + FAD <=> trans-Hex-2-enoyl-CoA + FADH2 (R04751, EC 1.3.3.6, 1.3.8.1, 1.3.8.5, 1.3.8.8). Catalysed by acyl-CoA oxidase: LOC106151314, LOC106151870, LOC106151942, LOC106167248, 106175852, 106175937, LOC106181438; butyryl-CoA dehydrogenase: 106156920; long-chain-acyl-CoA dehydrogenase: 106173170; short-chain 2-methylacyl-CoA dehydrogenase: 106173907.

The pathway described above: Fatty acid metabolism - Lingula anatina
KEGG pathway lak01212
Class: Pathway map
